Pyrimidine metabolism in an organism or community that the file does not name
Subsystem of SRR9275343.asm1 (Gibbons-Lab/2021_microbiome_course_data), a genome-scale metabolic model of an organism or community that the file does not name. It holds 5 reactions and 4 genes.
The model file names no subsystems; reactions are grouped by the subsystem or pathway that their identifiers have in BiGG, VMH, KEGG or MetaCyc, so a group may be only a fragment of its pathway.

1. DCMP deaminase, EC 3.5.4.12
   DCMP + H2O + H+ -> DUMP + Ammonium  (cytosol)
   Genes: k79_23_58

2. DCTP deaminase, EC 3.5.4.13
   CTP + H2O + H+ -> Ammonium + UTP  (cytosol)
   Genes: k79_41_12

3. RNTR4_2
   Reduced FMN + UTP -> DUTP + FMN C17H19N4O9P + H2O  (cytosol)
   Genes: k79_45_15

4. Pyruvate kinase(5), EC 2.7.1.40
   H+ + IDP + Phosphoenolpyruvate -> ITP + Pyruvate  (cytosol)
   Genes: k79_61_140

5. RNTR3_2
   CTP + Reduced FMN -> DCTP + FMN C17H19N4O9P + H2O  (cytosol)
   Genes: k79_45_15